L-glutamine biosynthesis III in an organism or community that the file does not name
Subsystem of output_orthofinder_from_UTI89 (PaulineGHG/aucomana), a genome-scale metabolic model of an organism or community that the file does not name. It holds 5 reactions and 7 genes.

1. phosphoenolpyruvate carboxylase subunit
   phosphoenolpyruvate + hydrogencarbonate -> phosphate + oxaloacetate  (cytosol)
   Genes: LF82_1696

2. putative citrate synthase
   acetyl-CoA + H2O + oxaloacetate -> citrate + CoA + H+  (cytosol)
   Genes: (LF82_0875) or (LF82_1740)

3. aconitate hydratase 2
   citrate <-> cis-aconitate + H2O  (cytosol)
   Genes: (LF82_2626) or (LF82_0019) or (LF82_0018)

4. cis-aconitate hydratase
   cis-aconitate + H2O <-> D-threo-isocitrate  (cytosol)
   Genes: (LF82_2626) or (LF82_0019) or (LF82_0018)

5. NADP Isocitrate dehydrogenase
   D-threo-isocitrate + NADP+ <-> 2-oxoglutarate + CO2 + NADPH  (cytosol)
   Genes: LF82_1086